One subsystem of Generated by homology with MetaCyc database (JunGeng/Microbiota-D3), a genome-scale metabolic model of Parabacteroides merdae ATCC 43184: 3 reactions and 2 genes.

- (R)-4'-phosphopantothenate + CTP + L-cysteine → CMP + diphosphate + H+ + (R)-4'-phosphopantothenoyl-L-cysteine in the system. phosphopantothenoylcysteine synthetase (EC 6.3.2.5), encoded by coaBC [WP_005638108.1].
- H+ + (R)-4'-phosphopantothenoyl-L-cysteine → CO2 + 4'-phosphopantetheine in the system. phosphopantothenoylcysteine decarboxylase;4'-phosphopantothenoylcysteine decarboxylase (EC 4.1.1.36), encoded by coaBC [WP_005638108.1].
- ATP + 4'-phosphopantetheine + H+ → 3'-dephospho-CoA + diphosphate in the system. 4'-phosphopantetheine adenylyltransferase;pantetheine-phosphate adenylyltransferase;4'-phosphopantotheine adenylyltransferase (EC 2.7.7.3), encoded by WP_036724795.1.

Subsystem: coenzyme A biosynthesis I (prokaryotic)